Lactobacillus plantarum strain FlyG3.1.8 (Tjmoutinho/Lactobacillus): Riboflavin metabolism
Organism: Lactiplantibacillus plantarum
8 reactions and 6 genes.
The model file names no subsystems; reactions are grouped by the subsystem or pathway that their identifiers have in BiGG, VMH, KEGG or MetaCyc, so a group may be only a fragment of its pathway.

- D-Ribulose5-phosphate → Formate + H+ + 3-4-dihydroxy-2-butanone4-phosphate in the cytosol. D-ribulose 5-phosphate formate-lyase (L-3,4-dihydroxybutan-2-one 4-phosphate-forming) (EC 4.1.99.12), encoded by 1590_._617_._peg_._482 and 1590_._617_._peg_._482.
- 4--1-D-Ribitylamino-5-aminouracil + 3-4-dihydroxy-2-butanone4-phosphate ⇌ 2 H2O + Phosphate + H+ + 6-7-Dimethyl-8--1-D-ribityllumazine in the cytosol. 5-amino-6-(D-ribitylamino)uracil butanedionetransferase (EC 2.5.1.78), encoded by 1590_._617_._peg_._483.
- H+ + 2 6-7-Dimethyl-8--1-D-ribityllumazine → Riboflavin + 4--1-D-Ribitylamino-5-aminouracil in the cytosol. 6,7-Dimethyl-8-(1-D-ribityl)lumazine:6,7-dimethyl-8-(1-D-ribityl)lumazine 2,3-butanediyltransferase (EC 2.5.1.9), encoded by 1590_._617_._peg_._481.
- ATP + Riboflavin ⇌ ADP + FMN + H+ in the cytosol. ATP:riboflavin 5'-phosphotransferase (EC 2.7.1.26), encoded by (1590_._617_._peg_._2765 or 1590_._617_._peg_._46) and (1590_._617_._peg_._2765 or 1590_._617_._peg_._46).
- ATP + FMN → PPi + FAD in the cytosol. ATP:FMN adenylyltransferase (EC 2.7.7.2), encoded by (1590_._617_._peg_._2765 or 1590_._617_._peg_._46) and (1590_._617_._peg_._2765 or 1590_._617_._peg_._46).
- 3 H2O + GTP → PPi + Formate + 3 H+ + 2,5-Diamino-6-(5'-phosphoribosylamino)-4-pyrimidineone in the cytosol. GTP 7,8-8,9-dihydrolase (diphosphate-forming) (EC 3.5.4.25), encoded by 1590_._617_._peg_._482.
- H2O + H+ + 2,5-Diamino-6-(5'-phosphoribosylamino)-4-pyrimidineone → NH3 + 5-Amino-6--5-phosphoribosylaminouracil in the cytosol. 2,5-Diamino-6-hydroxy-4-(5-phosphoribosylamino)-pyrimidine 2-aminohydrolase (EC 3.5.4.26), encoded by 1590_._617_._peg_._480 and 1590_._617_._peg_._480.
- NADP + 5-Amino-6--5-phosphoribitylaminouracil ⇌ NADPH + H+ + 5-Amino-6--5-phosphoribosylaminouracil in the cytosol. 5-amino-6-(5-phosphoribitylamino)uracil:NADP+ 1'-oxidoreductase (EC 1.1.1.193), encoded by 1590_._617_._peg_._480 or 1590_._617_._peg_._480.